Biosynthesis of secondary metabolites - Ichthyobacterium seriolicida
KEGG pathway ise01110
Organism: Ichthyobacterium seriolicida (Prokaryotes > Bacteria > Bacteroidota > Ichthyobacterium)
Derived from the reference map by orthology, which does not show that the pathway is active here.
Only part of this genome's gene assignments is listed here.
Class: Pathway map

[Heme biosynthesis, plants and bacteria, glutamate => heme (module M00121, complete in this genome)]
1) L-Glutamate <=> L-Glutamyl-tRNA(Glu). tRNA(Glu) + L-Glutamate + ATP <=> L-Glutamyl-tRNA(Glu) + Diphosphate + AMP (R05578, EC 6.1.1.17). Catalysed by glutamyl-tRNA synthetase: JBKA6_0574.
2) L-Glutamyl-tRNA(Glu) <=> (S)-4-Amino-5-oxopentanoate. L-Glutamyl-tRNA(Glu) + NADPH + H+ <=> (S)-4-Amino-5-oxopentanoate + tRNA(Glu) + NADP+ (R04109, EC 1.2.1.70). Catalysed by glutamyl-tRNA reductase: JBKA6_0558.
3) (S)-4-Amino-5-oxopentanoate <=> 5-Aminolevulinate. 5-Aminolevulinate <=> (S)-4-Amino-5-oxopentanoate (R02272, EC 5.4.3.8). Catalysed by glutamate-1-semialdehyde 2,1-aminomutase: JBKA6_0365.
4) 5-Aminolevulinate <=> Porphobilinogen. 2 5-Aminolevulinate <=> Porphobilinogen + 2 H2O (R00036, EC 4.2.1.24). Catalysed by porphobilinogen synthase: JBKA6_1017.
5) Porphobilinogen <=> Hydroxymethylbilane. 4 Porphobilinogen + H2O <=> Hydroxymethylbilane + 4 Ammonia (R00084, EC 2.5.1.61). Catalysed by hydroxymethylbilane synthase: JBKA6_1339.
6) Hydroxymethylbilane <=> Uroporphyrinogen III. Hydroxymethylbilane <=> Uroporphyrinogen III + H2O (R03165, EC 4.2.1.75). Catalysed by uroporphyrinogen-III synthase: JBKA6_0118, JBKA6_0172.
7) Uroporphyrinogen III <=> Coproporphyrinogen III. Uroporphyrinogen III <=> Coproporphyrinogen III + 4 CO2 (R03197, EC 4.1.1.37). Catalysed by uroporphyrinogen decarboxylase: JBKA6_0117.
8) Coproporphyrinogen III <=> Protoporphyrinogen IX. Coproporphyrinogen III + 2 S-Adenosyl-L-methionine <=> Protoporphyrinogen IX + 2 CO2 + 2 L-Methionine + 2 5'-Deoxyadenosine (R06895, EC 1.3.98.3). Catalysed by oxygen-independent coproporphyrinogen III oxidase: JBKA6_0891.
9) Protoporphyrinogen IX <=> Protoporphyrin. Protoporphyrinogen IX + 3 Oxygen <=> Protoporphyrin + 3 Hydrogen peroxide (R03222, EC 1.3.3.4). Catalysed by protoporphyrinogen/coproporphyrinogen III oxidase: JBKA6_1189.
10) Protoporphyrin <=> Heme. Protoporphyrin + Fe2+ <=> Heme + 2 H+ (R00310, EC 4.98.1.1). Catalysed by protoporphyrin/coproporphyrin ferrochelatase: JBKA6_0687.

[dTDP-L-Rha biosynthesis, Glc-1P => dTDP-L-Rha (module M00793, complete in this genome)]
1) D-Glucose 1-phosphate <=> dTDP-glucose. dTTP + D-Glucose 1-phosphate <=> Diphosphate + dTDP-glucose (R02328, EC 2.7.7.24). Catalysed by glucose-1-phosphate thymidylyltransferase: JBKA6_1393.
2) dTDP-glucose <=> dTDP-4-oxo-6-deoxy-D-glucose. dTDP-glucose <=> dTDP-4-oxo-6-deoxy-D-glucose + H2O (R06513, EC 4.2.1.46). Catalysed by dTDP-glucose 4,6-dehydratase: JBKA6_1009.
3) dTDP-4-oxo-6-deoxy-D-glucose <=> dTDP-4-dehydro-beta-L-rhamnose (R06514, EC 5.1.3.13). Catalysed by dTDP-4-dehydrorhamnose 3,5-epimerase: JBKA6_0969.
4) dTDP-4-dehydro-beta-L-rhamnose <=> dTDP-L-rhamnose. Reaction R02777.

[Valine/isoleucine biosynthesis, pyruvate => valine / 2-oxobutanoate => isoleucine (module M00019, partly present)]
1) Pyruvate <=> (S)-2-Acetolactate. Reaction R00226.
2) (S)-2-Acetolactate <=> 3-Hydroxy-3-methyl-2-oxobutanoic acid (R05071, EC 1.1.1.86). Catalysed by ketol-acid reductoisomerase: JBKA6_0311.
3) 3-Hydroxy-3-methyl-2-oxobutanoic acid <=> (R)-2,3-Dihydroxy-3-methylbutanoate. (R)-2,3-Dihydroxy-3-methylbutanoate + NADP+ <=> 3-Hydroxy-3-methyl-2-oxobutanoic acid + NADPH + H+ (R04440, EC 1.1.1.86). Catalysed by ketol-acid reductoisomerase: JBKA6_0311.
* Alternative to steps 2-3: (S)-2-Acetolactate => (R)-2,3-Dihydroxy-3-methylbutanoate. (R)-2,3-Dihydroxy-3-methylbutanoate + NADP+ <=> (S)-2-Acetolactate + NADPH + H+ (R04439, EC 1.1.1.86). Catalysed by ketol-acid reductoisomerase: JBKA6_0311.
4) (R)-2,3-Dihydroxy-3-methylbutanoate <=> 3-Methyl-2-oxobutanoic acid. Reaction R04441.
5) 3-Methyl-2-oxobutanoic acid <=> L-Valine. L-Valine + 2-Oxoglutarate <=> 3-Methyl-2-oxobutanoic acid + L-Glutamate (R01214, EC 2.6.1.42). Catalysed by branched-chain amino acid aminotransferase: JBKA6_0023, JBKA6_1035.
6) New starting compound: 2-Oxobutanoate <=> (S)-2-Aceto-2-hydroxybutanoate. Reaction R08648.
7) (S)-2-Aceto-2-hydroxybutanoate <=> (R)-3-Hydroxy-3-methyl-2-oxopentanoate (R05069, EC 1.1.1.86). Catalysed by ketol-acid reductoisomerase: JBKA6_0311.
8) (R)-3-Hydroxy-3-methyl-2-oxopentanoate <=> (R)-2,3-Dihydroxy-3-methylpentanoate. (R)-2,3-Dihydroxy-3-methylpentanoate + NADP+ <=> (R)-3-Hydroxy-3-methyl-2-oxopentanoate + NADPH + H+ (R05068, EC 1.1.1.86). Catalysed by ketol-acid reductoisomerase: JBKA6_0311.
9) (R)-2,3-Dihydroxy-3-methylpentanoate <=> (S)-3-Methyl-2-oxopentanoic acid. Reaction R05070.
10) (S)-3-Methyl-2-oxopentanoic acid <=> L-Isoleucine. L-Isoleucine + 2-Oxoglutarate <=> (S)-3-Methyl-2-oxopentanoic acid + L-Glutamate (R02199, EC 2.6.1.42). Catalysed by branched-chain amino acid aminotransferase: JBKA6_0023, JBKA6_1035.

[Lysine biosynthesis, DAP aminotransferase pathway, aspartate => lysine (module M00527, partly present)]
1) L-Aspartate <=> 4-Phospho-L-aspartate. Reaction R00480.
2) 4-Phospho-L-aspartate <=> L-Aspartate 4-semialdehyde. L-Aspartate 4-semialdehyde + Orthophosphate + NADP+ <=> 4-Phospho-L-aspartate + NADPH + H+ (R02291, EC 1.2.1.11). Catalysed by aspartate-semialdehyde dehydrogenase: JBKA6_1208.
3) L-Aspartate 4-semialdehyde <=> (2S,4S)-4-Hydroxy-2,3,4,5-tetrahydrodipicolinate. L-Aspartate 4-semialdehyde + Pyruvate <=> (2S,4S)-4-Hydroxy-2,3,4,5-tetrahydrodipicolinate + H2O (R10147, EC 4.3.3.7). Catalysed by 4-hydroxy-tetrahydrodipicolinate synthase: JBKA6_0513.
4) (2S,4S)-4-Hydroxy-2,3,4,5-tetrahydrodipicolinate <=> 2,3,4,5-Tetrahydrodipicolinate. 2,3,4,5-Tetrahydrodipicolinate + NAD+ + H2O <=> (2S,4S)-4-Hydroxy-2,3,4,5-tetrahydrodipicolinate + NADH + H+ (R04198, EC 1.17.1.8). Catalysed by 4-hydroxy-tetrahydrodipicolinate reductase: JBKA6_0279. Alternatively: 2,3,4,5-Tetrahydrodipicolinate + NADP+ + H2O <=> (2S,4S)-4-Hydroxy-2,3,4,5-tetrahydrodipicolinate + NADPH + H+ (R04199, EC 1.17.1.8). Catalysed by 4-hydroxy-tetrahydrodipicolinate reductase: JBKA6_0279.
5) 2,3,4,5-Tetrahydrodipicolinate <=> LL-2,6-Diaminoheptanedioate. Reaction R07613.
6) LL-2,6-Diaminoheptanedioate <=> meso-2,6-Diaminoheptanedioate (R02735, EC 5.1.1.7). Catalysed by diaminopimelate epimerase: JBKA6_0500.
7) meso-2,6-Diaminoheptanedioate <=> L-Lysine. Reaction R00451.

[Glyoxylate cycle (module M00012, partly present)]
1) Acetyl-CoA + Oxaloacetate <=> Citrate. Citrate + CoA <=> Acetyl-CoA + H2O + Oxaloacetate (R00351, EC 2.3.3.1). Catalysed by citrate synthase: JBKA6_0933.
2) Citrate <=> cis-Aconitate. Citrate <=> cis-Aconitate + H2O (R01325, EC 4.2.1.3). Catalysed by aconitate hydratase A / 2-methylisocitrate dehydratase: JBKA6_0428.
3) cis-Aconitate <=> Isocitrate. Isocitrate <=> cis-Aconitate + H2O (R01900, EC 4.2.1.3). Catalysed by aconitate hydratase A / 2-methylisocitrate dehydratase: JBKA6_0428.
4) Isocitrate <=> Glyoxylate. Reaction R00479.
5) Acetyl-CoA + Glyoxylate => (S)-Malate. Reaction R00472 or R00473 then R10612.
6) (S)-Malate <=> Oxaloacetate. (S)-Malate + NAD+ <=> Oxaloacetate + NADH + H+ (R00342, EC 1.1.1.37). Catalysed by malate dehydrogenase: JBKA6_0939.

[Pantothenate biosynthesis, valine/L-aspartate => pantothenate (module M00119, partly present)]
1) L-Valine <=> 3-Methyl-2-oxobutanoic acid. Reaction R01214 (JBKA6_0023, JBKA6_1035), as in step 5 of module M00019.
2) 3-Methyl-2-oxobutanoic acid <=> 2-Dehydropantoate. 5,10-Methylenetetrahydrofolate + 3-Methyl-2-oxobutanoic acid + H2O <=> Tetrahydrofolate + 2-Dehydropantoate (R01226, EC 2.1.2.11). Catalysed by 3-methyl-2-oxobutanoate hydroxymethyltransferase: JBKA6_0033.
3) 2-Dehydropantoate <=> (R)-Pantoate. Reaction R02472.
4) New starting compound: L-Aspartate <=> beta-Alanine. Reaction R00489.
5) (R)-Pantoate + beta-Alanine <=> Pantothenate. ATP + (R)-Pantoate + beta-Alanine <=> AMP + Diphosphate + Pantothenate (R02473, EC 6.3.2.1). Catalysed by pantoate--beta-alanine ligase: JBKA6_0915.

[Further reactions]
* Acetyl-CoA <=> Acetoacetyl-CoA. 2 Acetyl-CoA <=> CoA + Acetoacetyl-CoA (R00238, EC 2.3.1.9). Catalysed by acetyl-CoA C-acetyltransferase: JBKA6_0766.
* Acetoacetyl-CoA + Acetyl-CoA <=> (S)-3-Hydroxy-3-methylglutaryl-CoA. (S)-3-Hydroxy-3-methylglutaryl-CoA + CoA <=> Acetyl-CoA + H2O + Acetoacetyl-CoA (R01978, EC 2.3.3.10). Catalysed by hydroxymethylglutaryl-CoA synthase: JBKA6_0072.
* Isopentenyl diphosphate <=> Dimethylallyl diphosphate (R01123, EC 5.3.3.2). Catalysed by isopentenyl-diphosphate Delta-isomerase: JBKA6_0928.
* 2-Succinylbenzoyl-CoA <=> 1,4-Dihydroxy-2-naphthoyl-CoA. 2-Succinylbenzoyl-CoA <=> 1,4-Dihydroxy-2-naphthoyl-CoA + H2O (R07263, EC 4.1.3.36). Catalysed by naphthoate synthase: JBKA6_0877.
* 1,4-Dihydroxy-2-naphthoyl-CoA <=> 1,4-Dihydroxy-2-naphthoate. 1,4-Dihydroxy-2-naphthoyl-CoA + H2O <=> 1,4-Dihydroxy-2-naphthoate + CoA (R07262, EC 3.1.2.28). Catalysed by 1,4-dihydroxy-2-naphthoyl-CoA hydrolase: JBKA6_0384.
* Glycine <=> L-Serine. 5,10-Methylenetetrahydrofolate + Glycine + H2O <=> Tetrahydrofolate + L-Serine (R00945, EC 2.1.2.1). Catalysed by glycine hydroxymethyltransferase: JBKA6_0121.
* Glycine <=> Ammonia. Glycine + Tetrahydrofolate + NAD+ <=> 5,10-Methylenetetrahydrofolate + Ammonia + CO2 + NADH + H+ (R01221, EC 1.4.1.27). Catalysed by dihydrolipoyl dehydrogenase: JBKA6_0914, JBKA6_1190.
* GTP <=> 2,5-Diamino-6-(5-phospho-D-ribosylamino)pyrimidin-4(3H)-one. GTP + 4 H2O <=> Formate + 2,5-Diamino-6-(5-phospho-D-ribosylamino)pyrimidin-4(3H)-one + 2 Orthophosphate (R00425, EC 3.5.4.25). Catalysed by 3,4-dihydroxy 2-butanone 4-phosphate synthase / GTP cyclohydrolase II: JBKA6_0671.
* D-Ribulose 5-phosphate <=> L-3,4-Dihydroxybutan-2-one 4-phosphate. D-Ribulose 5-phosphate <=> L-3,4-Dihydroxybutan-2-one 4-phosphate + Formate (R07281, EC 4.1.99.12). Catalysed by 3,4-dihydroxy 2-butanone 4-phosphate synthase / GTP cyclohydrolase II: JBKA6_0671.
* Riboflavin <=> FMN. ATP + Riboflavin <=> ADP + FMN (R00549, EC 2.7.1.26). Catalysed by riboflavin kinase / FMN adenylyltransferase: JBKA6_0542.
* FMN <=> FAD. ATP + FMN <=> Diphosphate + FAD (R00161, EC 2.7.7.2). Catalysed by riboflavin kinase / FMN adenylyltransferase: JBKA6_0542.
* D-Fructose 6-phosphate <=> D-Mannose 6-phosphate. D-Mannose 6-phosphate <=> D-Fructose 6-phosphate (R00772, EC 5.3.1.8). Catalysed by mannose-6-phosphate isomerase: JBKA6_0733.
* D-Mannose 6-phosphate <=> D-Mannose 1-phosphate (R01818, EC 5.4.2.8). Catalysed by phosphomannomutase: JBKA6_0652.
* D-Mannose 1-phosphate <=> GDP-mannose. GTP + D-Mannose 1-phosphate <=> Diphosphate + GDP-mannose (R00885, EC 2.7.7.13). Catalysed by mannose-1-phosphate guanylyltransferase: JBKA6_1452.
* Anthraniloyl-CoA <=> 2-Methylquinolin-4-ol. Anthraniloyl-CoA + 2 Malonyl-CoA <=> 2-Methylquinolin-4-ol + 3 CO2 + 3 CoA (R12049, EC 2.3.1.-). Catalysed by acyl carrier protein: JBKA6_0116.
* L-Methionine <=> S-Adenosyl-L-methionine. Orthophosphate + Diphosphate + S-Adenosyl-L-methionine <=> ATP + L-Methionine + H2O (R00177, EC 2.5.1.6). Catalysed by S-adenosylmethionine synthetase: JBKA6_0387.
* 5-O-(1-Carboxyvinyl)-3-phosphoshikimate <=> Chorismate. 5-O-(1-Carboxyvinyl)-3-phosphoshikimate <=> Chorismate + Orthophosphate (R01714, EC 4.2.3.5). Catalysed by chorismate synthase: JBKA6_1098.
* Ammonia <=> L-Glutamine. ATP + L-Glutamate + Ammonia <=> ADP + Orthophosphate + L-Glutamine (R00253, EC 6.3.1.2). Catalysed by glutamine synthetase: JBKA6_1442.
* L-Glutamine <=> Carbamoyl phosphate. 2 ATP + L-Glutamine + HCO3- + H2O <=> 2 ADP + Orthophosphate + L-Glutamate + Carbamoyl phosphate (R00575, EC 6.3.5.5). Catalysed by carbamoyl-phosphate synthase large subunit: JBKA6_1021; carbamoyl-phosphate synthase small subunit: JBKA6_0715.
* Chorismate <=> Anthranilate. Chorismate + Ammonia <=> Anthranilate + Pyruvate + H2O (R00985, EC 4.1.3.27). Catalysed by anthranilate synthase component II: JBKA6_0411.
* Chorismate <=> Anthranilate. Chorismate + L-Glutamine <=> Anthranilate + Pyruvate + L-Glutamate (R00986, EC 4.1.3.27). Catalysed by anthranilate synthase component II: JBKA6_0411.
* Chorismate <=> Prephenate (R01715, EC 5.4.99.5). Catalysed by chorismate mutase: JBKA6_1288.
* Phenylpyruvate <=> L-Phenylalanine. L-Phenylalanine + 2-Oxoglutarate <=> Phenylpyruvate + L-Glutamate (R00694, EC 2.6.1.1). Catalysed by aspartate aminotransferase: JBKA6_0474.
* trans,trans-Farnesyl diphosphate <=> di-trans,poly-cis-Undecaprenyl diphosphate. trans,trans-Farnesyl diphosphate + 8 Isopentenyl diphosphate <=> di-trans,poly-cis-Undecaprenyl diphosphate + 8 Diphosphate (R06447, EC 2.5.1.31). Catalysed by undecaprenyl diphosphate synthase: JBKA6_0826.
* trans,trans-Farnesyl diphosphate <=> all-trans-Octaprenyl diphosphate. trans,trans-Farnesyl diphosphate + 5 Isopentenyl diphosphate <=> all-trans-Octaprenyl diphosphate + 5 Diphosphate (R09248, EC 2.5.1.90). Catalysed by octaprenyl-diphosphate synthase: JBKA6_0209.
* S-Farnesyl protein <=> Protein C-terminal S-farnesyl-L-cysteine. S-Farnesyl protein + H2O <=> Protein C-terminal S-farnesyl-L-cysteine + Peptide (R09845, EC 3.4.24.84). Catalysed by STE24 endopeptidase: JBKA6_0876.
* Acyl-carrier protein + Malonyl-CoA <=> Malonyl-[acyl-carrier protein]. Malonyl-CoA + Acyl-carrier protein <=> CoA + Malonyl-[acyl-carrier protein] (R01626, EC 2.3.1.39). Catalysed by [acyl-carrier-protein] S-malonyltransferase: JBKA6_1365.
* Acetyl-CoA <=> Malonyl-CoA. ATP + Acetyl-CoA + HCO3- <=> ADP + Orthophosphate + Malonyl-CoA (R00742, EC 6.4.1.2). Catalysed by acetyl-CoA carboxylase, biotin carboxylase subunit: JBKA6_0395; acetyl-CoA carboxylase carboxyl transferase subunit alpha: JBKA6_0518; acetyl-CoA carboxylase carboxyl transferase subunit beta: JBKA6_0361; acetyl-CoA carboxylase biotin carboxyl carrier protein: JBKA6_0394.
* Malonyl-CoA <=> Dodecanoyl-[acyl-carrier protein]. Malonyl-CoA + Acetyl-CoA <=> Dodecanoyl-[acyl-carrier protein] (R11671). Catalysed by 3-oxoacyl-[acyl-carrier protein] reductase: JBKA6_0057; enoyl-[acyl-carrier protein] reductase I: JBKA6_0171; [acyl-carrier-protein] S-malonyltransferase: JBKA6_1365.
* L-Aspartate <=> Oxaloacetate. L-Aspartate + 2-Oxoglutarate <=> Oxaloacetate + L-Glutamate (R00355, EC 2.6.1.1). Catalysed by aspartate aminotransferase: JBKA6_0474.
* Oxaloacetate <=> Phosphoenolpyruvate. ATP + Oxaloacetate <=> ADP + Phosphoenolpyruvate + CO2 (R00341, EC 4.1.1.49). Catalysed by phosphoenolpyruvate carboxykinase (ATP): JBKA6_0764.
* Pyruvate <=> Phosphoenolpyruvate. ATP + Pyruvate <=> ADP + Phosphoenolpyruvate (R00200, EC 2.7.1.40). Catalysed by pyruvate kinase: JBKA6_0514.
* Pyruvate <=> Acetyl-CoA. Pyruvate + CoA + NAD+ <=> Acetyl-CoA + CO2 + NADH + H+ (R00209, EC 1.2.1.104). Catalysed by pyruvate dehydrogenase E1 component subunit alpha: JBKA6_0320; pyruvate dehydrogenase E1 component subunit beta: JBKA6_0312; dihydrolipoyl dehydrogenase: JBKA6_0914, JBKA6_1190; pyruvate dehydrogenase E2 component (dihydrolipoyllysine-residue acetyltransferase): JBKA6_0319.
* Pyruvate <=> Acetyl-CoA. 2 Reduced ferredoxin + Acetyl-CoA + CO2 + 2 H+ <=> 2 Oxidized ferredoxin + Pyruvate + CoA (R01196, EC 1.2.7.11). Catalysed by 2-oxoglutarate/2-oxoacid ferredoxin oxidoreductase subunit alpha: JBKA6_1368; 2-oxoglutarate/2-oxoacid ferredoxin oxidoreductase subunit beta: JBKA6_0376.
* L-Tyrosine <=> 3-(4-Hydroxyphenyl)pyruvate. L-Tyrosine + 2-Oxoglutarate <=> 3-(4-Hydroxyphenyl)pyruvate + L-Glutamate (R00734, EC 2.6.1.1). Catalysed by aspartate aminotransferase: JBKA6_0474.
* 2-Oxoglutarate <=> Succinyl-CoA. 2 Reduced ferredoxin + Succinyl-CoA + CO2 + 2 H+ <=> 2 Oxidized ferredoxin + 2-Oxoglutarate + CoA (R01197, EC 1.2.7.11, 1.2.7.3). Catalysed by 2-oxoglutarate/2-oxoacid ferredoxin oxidoreductase subunit alpha: JBKA6_1368; 2-oxoglutarate/2-oxoacid ferredoxin oxidoreductase subunit beta: JBKA6_0376.
* 2-Oxoglutarate <=> Succinyl-CoA. 2-Oxoglutarate + CoA + NAD+ <=> Succinyl-CoA + CO2 + NADH + H+ (R08549, EC 1.2.1.105). Catalysed by 2-oxoglutarate dehydrogenase E1 component: JBKA6_0269; dihydrolipoyl dehydrogenase: JBKA6_0914, JBKA6_1190; 2-oxoglutarate dehydrogenase E2 component (dihydrolipoamide succinyltransferase): JBKA6_0268, JBKA6_1410.
* Uroporphyrinogen I <=> Coproporphyrinogen I. Uroporphyrinogen I <=> Coproporphyrinogen I + 4 CO2 (R04972, EC 4.1.1.37). Catalysed by uroporphyrinogen decarboxylase: JBKA6_0117.
* Coproporphyrinogen III <=> Coproporphyrin III. Coproporphyrinogen III + 3 Oxygen <=> Coproporphyrin III + 3 Hydrogen peroxide (R04178, EC 1.3.3.15). Catalysed by protoporphyrinogen/coproporphyrinogen III oxidase: JBKA6_1189.
* Heme <=> Heme O. Heme + H2O + trans,trans-Farnesyl diphosphate <=> Heme O + Diphosphate (R07411, EC 2.5.1.141). Catalysed by heme o synthase: JBKA6_0601.
* Heme O <=> Heme A. Heme O + H2O + 2 Acceptor <=> Heme A + 2 Reduced acceptor (R07412, EC 1.17.99.9). Catalysed by heme a synthase: JBKA6_0501.
* 3-Phospho-D-glycerate <=> 3-Phospho-D-glyceroyl phosphate. ATP + 3-Phospho-D-glycerate <=> ADP + 3-Phospho-D-glyceroyl phosphate (R01512, EC 2.7.2.3). Catalysed by phosphoglycerate kinase: JBKA6_0982.
* 3-Phospho-D-glycerate <=> 3-Phosphonooxypyruvate. 3-Phospho-D-glycerate + NAD+ <=> 3-Phosphonooxypyruvate + NADH + H+ (R01513, EC 1.1.1.95). Catalysed by D-3-phosphoglycerate dehydrogenase / 2-oxoglutarate reductase: JBKA6_0083, JBKA6_1227.
* O-Phospho-L-serine <=> 3-Phosphonooxypyruvate. O-Phospho-L-serine + 2-Oxoglutarate <=> 3-Phosphonooxypyruvate + L-Glutamate (R04173, EC 2.6.1.52). Catalysed by phosphoserine aminotransferase: JBKA6_1228.
* L-Homocysteine <=> L-Methionine. 5-Methyltetrahydrofolate + L-Homocysteine <=> Tetrahydrofolate + L-Methionine (R00946, EC 2.1.1.13). Catalysed by 5-methyltetrahydrofolate--homocysteine methyltransferase: JBKA6_1101, JBKA6_1102.
* 2-Oxo-5-methylthiopentanoic acid <=> Homomethionine. 2-Oxo-5-methylthiopentanoic acid + L-Amino acid <=> Homomethionine + 2-Oxo acid (R08622, EC 2.6.1.-). Catalysed by branched-chain amino acid aminotransferase: JBKA6_0023, JBKA6_1035.
* 2-Phospho-D-glycerate <=> Phosphoenolpyruvate. 2-Phospho-D-glycerate <=> Phosphoenolpyruvate + H2O (R00658, EC 4.2.1.11). Catalysed by enolase 1/2/3: JBKA6_0714.
* 2-Phospho-D-glycerate <=> 3-Phospho-D-glycerate (R01518, EC 5.4.2.12). Catalysed by 2,3-bisphosphoglycerate-independent phosphoglycerate mutase: JBKA6_0176.
* Ammonia <=> L-Glutamine. L-Glutamine + H2O <=> L-Glutamate + Ammonia (R00256, EC 6.3.5.5). Catalysed by carbamoyl-phosphate synthase large subunit: JBKA6_1021; carbamoyl-phosphate synthase small subunit: JBKA6_0715.
* L-Proline <=> (S)-1-Pyrroline-5-carboxylate. L-Proline + Quinone <=> (S)-1-Pyrroline-5-carboxylate + Hydroquinone (R01253, EC 1.5.5.2). Catalysed by proline dehydrogenase: JBKA6_0992.
* ATP + Glycerol <=> ADP + sn-Glycerol 3-phosphate (R00847, EC 2.7.1.30). Catalysed by glycerol kinase: JBKA6_0901.
* CDP-diacylglycerol <=> Phosphatidylserine. CDP-diacylglycerol + L-Serine <=> CMP + Phosphatidylserine (R01800, EC 2.7.8.8). Catalysed by CDP-diacylglycerol---serine O-phosphatidyltransferase: JBKA6_1036.
* Phosphatidylserine <=> Phosphatidylethanolamine. Phosphatidylserine <=> Phosphatidylethanolamine + CO2 (R02055, EC 4.1.1.65). Catalysed by phosphatidylserine decarboxylase: JBKA6_0073.
* Phosphatidate <=> CDP-diacylglycerol. CTP + Phosphatidate <=> Diphosphate + CDP-diacylglycerol (R01799, EC 2.7.7.41). Catalysed by phosphatidate cytidylyltransferase: JBKA6_0074.
* Phosphatidate <=> 1-Acyl-sn-glycerol 3-phosphate. Phosphatidate + CoA <=> 1-Acyl-sn-glycerol 3-phosphate + Acyl-CoA (R02241, EC 2.3.1.51). Catalysed by 1-acyl-sn-glycerol-3-phosphate acyltransferase: JBKA6_0967.
* ADP <=> ATP. ATP + NDP <=> ADP + Nucleoside triphosphate (R00331, EC 2.7.4.6). Catalysed by nucleoside-diphosphate kinase: JBKA6_0489.
* sn-Glycerol 3-phosphate <=> Glycerone phosphate. sn-Glycerol 3-phosphate + NAD+ <=> Glycerone phosphate + NADH + H+ (R00842, EC 1.1.1.94). Catalysed by glycerol-3-phosphate dehydrogenase (NAD(P)+): JBKA6_0529.
* sn-Glycerol 3-phosphate <=> Glycerone phosphate. sn-Glycerol 3-phosphate + NADP+ <=> Glycerone phosphate + NADPH + H+ (R00844, EC 1.1.1.94). Catalysed by glycerol-3-phosphate dehydrogenase (NAD(P)+): JBKA6_0529.
* sn-Glycerol 3-phosphate <=> Glycerone phosphate. sn-Glycerol 3-phosphate + FAD <=> Glycerone phosphate + FADH2 (R00848, EC 1.1.5.3). Catalysed by glycerol-3-phosphate dehydrogenase: JBKA6_1149.
* D-Ribulose 5-phosphate <=> D-Xylulose 5-phosphate (R01529, EC 5.1.3.1). Catalysed by ribulose-phosphate 3-epimerase: JBKA6_0458.
* D-Fructose 1,6-bisphosphate <=> Glycerone phosphate + D-Glyceraldehyde 3-phosphate (R01068, EC 4.1.2.13). Catalysed by fructose-bisphosphate aldolase, class II: JBKA6_0873.
* D-Glyceraldehyde 3-phosphate <=> Glycerone phosphate (R01015, EC 5.3.1.1). Catalysed by triosephosphate isomerase (TIM): JBKA6_0092.
* D-Glyceraldehyde 3-phosphate <=> 3-Phospho-D-glyceroyl phosphate. D-Glyceraldehyde 3-phosphate + Orthophosphate + NAD+ <=> 3-Phospho-D-glyceroyl phosphate + NADH + H+ (R01061, EC 1.2.1.12). Catalysed by glyceraldehyde 3-phosphate dehydrogenase (phosphorylating): JBKA6_1097.
* D-Glyceraldehyde 3-phosphate + D-Fructose 6-phosphate <=> D-Erythrose 4-phosphate + D-Xylulose 5-phosphate. D-Fructose 6-phosphate + D-Glyceraldehyde 3-phosphate <=> D-Erythrose 4-phosphate + D-Xylulose 5-phosphate (R01067, EC 2.2.1.1). Catalysed by transketolase: JBKA6_1144, JBKA6_1145.
* D-Glyceraldehyde 3-phosphate + Sedoheptulose 7-phosphate <=> D-Xylulose 5-phosphate + D-Ribose 5-phosphate. Sedoheptulose 7-phosphate + D-Glyceraldehyde 3-phosphate <=> D-Ribose 5-phosphate + D-Xylulose 5-phosphate (R01641, EC 2.2.1.1). Catalysed by transketolase: JBKA6_1144, JBKA6_1145.
* D-Ribose 5-phosphate <=> 5-Phospho-alpha-D-ribose 1-diphosphate. ATP + D-Ribose 5-phosphate <=> AMP + 5-Phospho-alpha-D-ribose 1-diphosphate (R01049, EC 2.7.6.1). Catalysed by ribose-phosphate pyrophosphokinase: JBKA6_0989.
* D-Ribose 5-phosphate <=> D-Ribulose 5-phosphate (R01056, EC 5.3.1.6). Catalysed by ribose 5-phosphate isomerase B: JBKA6_0095.
* D-Glyceraldehyde 3-phosphate + Sedoheptulose 7-phosphate <=> D-Erythrose 4-phosphate + D-Fructose 6-phosphate. Sedoheptulose 7-phosphate + D-Glyceraldehyde 3-phosphate <=> D-Erythrose 4-phosphate + D-Fructose 6-phosphate (R08575, EC 2.2.1.2). Catalysed by transaldolase: JBKA6_1016.
* D-Fructose 6-phosphate <=> D-Fructose 1,6-bisphosphate. D-Fructose 1,6-bisphosphate + H2O <=> D-Fructose 6-phosphate + Orthophosphate (R00762, EC 3.1.3.11). Catalysed by fructose-1,6-bisphosphatase I: JBKA6_0410.
* 2-Oxoadipate <=> Glutaryl-CoA. 2-Oxoadipate + CoA + NAD+ <=> Glutaryl-CoA + CO2 + NADH + H+ (R01933, EC 1.2.1.-). Catalysed by dihydrolipoyl dehydrogenase: JBKA6_0914, JBKA6_1190; 2-oxoglutarate dehydrogenase E2 component (dihydrolipoamide succinyltransferase): JBKA6_0268, JBKA6_1410.
* Isocitrate <=> Oxalosuccinate. Isocitrate + NADP+ <=> Oxalosuccinate + NADPH + H+ (R01899, EC 1.1.1.42). Catalysed by isocitrate dehydrogenase: JBKA6_1278.
* Oxalosuccinate <=> 2-Oxoglutarate. Oxalosuccinate <=> 2-Oxoglutarate + CO2 (R00268, EC 1.1.1.42). Catalysed by isocitrate dehydrogenase: JBKA6_1278.
* (S)-Malate <=> Fumarate. (S)-Malate <=> Fumarate + H2O (R01082, EC 4.2.1.2). Catalysed by fumarate hydratase, class II: JBKA6_1443.
* D-Glucose 1-phosphate <=> alpha-D-Glucose 6-phosphate (R00959, EC 5.4.2.2). Catalysed by phosphoglucomutase: JBKA6_0544.
* alpha-D-Glucose 6-phosphate <=> beta-D-Glucose 6-phosphate (R02739, EC 5.3.1.9). Catalysed by glucose-6-phosphate isomerase: JBKA6_0597.
* alpha-D-Glucose 6-phosphate <=> beta-D-Fructose 6-phosphate (R02740, EC 5.3.1.9). Catalysed by glucose-6-phosphate isomerase: JBKA6_0597.
* alpha-D-Glucose 6-phosphate <=> D-Fructose 6-phosphate (R13199, EC 5.3.1.9). Catalysed by glucose-6-phosphate isomerase: JBKA6_0597.
* D-Glucose 1-phosphate <=> D-Glucose 6-phosphate (R08639, EC 5.4.2.2). Catalysed by phosphoglucomutase: JBKA6_0544.
* D-Glucose 6-phosphate <=> D-Fructose 6-phosphate (R00771, EC 5.3.1.9). Catalysed by glucose-6-phosphate isomerase: JBKA6_0597.
* Succinate <=> Succinyl-CoA. ATP + Succinate + CoA <=> ADP + Orthophosphate + Succinyl-CoA (R00405, EC 6.2.1.5). Catalysed by succinyl-CoA synthetase alpha subunit: JBKA6_0938; succinyl-CoA synthetase beta subunit: JBKA6_1099.
* Succinate <=> Fumarate. Quinone + Succinate <=> Hydroquinone + Fumarate (R02164, EC 1.3.5.1). Catalysed by succinate dehydrogenase flavoprotein subunit: JBKA6_0430; succinate dehydrogenase iron-sulfur subunit: JBKA6_0429; succinate dehydrogenase cytochrome b subunit: JBKA6_0431.
* Fe-coproporphyrin III <=> Coproporphyrin III. Fe-coproporphyrin III + 2 H+ <=> Coproporphyrin III + Fe2+ (R11329, EC 4.99.1.9). Catalysed by protoporphyrin/coproporphyrin ferrochelatase: JBKA6_0687.
* Aminofructose 6-phosphate <=> Iminoerythrose 4-phosphate. Aminofructose 6-phosphate + D-Ribose 5-phosphate <=> Iminoerythrose 4-phosphate + Sedoheptulose 7-phosphate (R06590, EC 2.2.1.1). Catalysed by transketolase: JBKA6_1144, JBKA6_1145.
* AMP <=> ADP. ATP + AMP <=> 2 ADP (R00127, EC 2.7.4.3). Catalysed by adenylate kinase: JBKA6_0930.
* IMP <=> 1-(5'-Phosphoribosyl)-5-formamido-4-imidazolecarboxamide. IMP + H2O <=> 1-(5'-Phosphoribosyl)-5-formamido-4-imidazolecarboxamide (R01127, EC 3.5.4.10). Catalysed by phosphoribosylaminoimidazolecarboxamide formyltransferase / IMP cyclohydrolase: JBKA6_0005.
* IMP <=> Xanthosine 5'-phosphate. IMP + NAD+ + H2O <=> Xanthosine 5'-phosphate + NADH + H+ (R01130, EC 1.1.1.205). Catalysed by IMP dehydrogenase: JBKA6_1424.
* Xanthosine 5'-phosphate <=> Xanthosine. Xanthosine 5'-phosphate + H2O <=> Xanthosine + Orthophosphate (R02719, EC 3.1.3.5). Catalysed by 5'/3'-nucleotidase: JBKA6_0650.
* L-Asparagine <=> L-Aspartate. ATP + L-Aspartate + Ammonia <=> AMP + Diphosphate + L-Asparagine (R00483, EC 6.3.1.1). Catalysed by aspartate--ammonia ligase: JBKA6_0477.
* 5-Phosphoribosylamine <=> 5-Phospho-alpha-D-ribose 1-diphosphate. 5-Phosphoribosylamine + Diphosphate + L-Glutamate <=> L-Glutamine + 5-Phospho-alpha-D-ribose 1-diphosphate + H2O (R01072, EC 2.4.2.14). Catalysed by amidophosphoribosyltransferase: JBKA6_0375.
* L-Leucine <=> 4-Methyl-2-oxopentanoate. L-Leucine + 2-Oxoglutarate <=> 4-Methyl-2-oxopentanoate + L-Glutamate (R01090, EC 2.6.1.42). Catalysed by branched-chain amino acid aminotransferase: JBKA6_0023, JBKA6_1035.
* 5-Phosphoribosylamine <=> 5'-Phosphoribosylglycinamide. ATP + 5-Phosphoribosylamine + Glycine <=> ADP + Orthophosphate + 5'-Phosphoribosylglycinamide (R04144, EC 6.3.4.13). Catalysed by phosphoribosylamine---glycine ligase: JBKA6_0549.
* 5'-Phosphoribosylglycinamide <=> 5'-Phosphoribosyl-N-formylglycinamide. 10-Formyltetrahydrofolate + 5'-Phosphoribosylglycinamide <=> Tetrahydrofolate + 5'-Phosphoribosyl-N-formylglycinamide (R04325, EC 2.1.2.2). Catalysed by phosphoribosylglycinamide formyltransferase 1: JBKA6_0485.
* 5'-Phosphoribosyl-N-formylglycinamide <=> 2-(Formamido)-N1-(5'-phosphoribosyl)acetamidine. ATP + 5'-Phosphoribosyl-N-formylglycinamide + L-Glutamine + H2O <=> ADP + Orthophosphate + 2-(Formamido)-N1-(5'-phosphoribosyl)acetamidine + L-Glutamate (R04463, EC 6.3.5.3). Catalysed by phosphoribosylformylglycinamidine synthase: JBKA6_0196.
* 2-(Formamido)-N1-(5'-phosphoribosyl)acetamidine <=> Aminoimidazole ribotide. ATP + 2-(Formamido)-N1-(5'-phosphoribosyl)acetamidine <=> ADP + Orthophosphate + Aminoimidazole ribotide (R04208, EC 6.3.3.1). Catalysed by phosphoribosylformylglycinamidine cyclo-ligase: JBKA6_0884.
* Aminoimidazole ribotide <=> 5-Carboxyamino-1-(5-phospho-D-ribosyl)imidazole. ATP + Aminoimidazole ribotide + HCO3- <=> ADP + Orthophosphate + 5-Carboxyamino-1-(5-phospho-D-ribosyl)imidazole (R07404, EC 6.3.4.18). Catalysed by 5-(carboxyamino)imidazole ribonucleotide synthase: JBKA6_0459.
* 5-Carboxyamino-1-(5-phospho-D-ribosyl)imidazole <=> 1-(5-Phospho-D-ribosyl)-5-amino-4-imidazolecarboxylate (R07405, EC 5.4.99.18). Catalysed by 5-(carboxyamino)imidazole ribonucleotide mutase: JBKA6_0271.
* 1-(5-Phospho-D-ribosyl)-5-amino-4-imidazolecarboxylate <=> 1-(5'-Phosphoribosyl)-5-amino-4-(N-succinocarboxamide)-imidazole. ATP + 1-(5-Phospho-D-ribosyl)-5-amino-4-imidazolecarboxylate + L-Aspartate <=> ADP + Orthophosphate + 1-(5'-Phosphoribosyl)-5-amino-4-(N-succinocarboxamide)-imidazole (R04591, EC 6.3.2.6). Catalysed by phosphoribosylaminoimidazole-succinocarboxamide synthase: JBKA6_0289.
* 1-(5'-Phosphoribosyl)-5-amino-4-(N-succinocarboxamide)-imidazole <=> 1-(5'-Phosphoribosyl)-5-amino-4-imidazolecarboxamide. 1-(5'-Phosphoribosyl)-5-amino-4-(N-succinocarboxamide)-imidazole <=> Fumarate + 1-(5'-Phosphoribosyl)-5-amino-4-imidazolecarboxamide (R04559, EC 4.3.2.2). Catalysed by adenylosuccinate lyase: JBKA6_0338.
* 1-(5'-Phosphoribosyl)-5-amino-4-imidazolecarboxamide <=> 1-(5'-Phosphoribosyl)-5-formamido-4-imidazolecarboxamide. 10-Formyltetrahydrofolate + 1-(5'-Phosphoribosyl)-5-amino-4-imidazolecarboxamide <=> Tetrahydrofolate + 1-(5'-Phosphoribosyl)-5-formamido-4-imidazolecarboxamide (R04560, EC 2.1.2.3). Catalysed by phosphoribosylaminoimidazolecarboxamide formyltransferase / IMP cyclohydrolase: JBKA6_0005.
* Enzyme N6-(dihydrolipoyl)lysine + NAD+ <=> Enzyme N6-(lipoyl)lysine + NADH + H+ (R07618, EC 1.8.1.4). Catalysed by dihydrolipoyl dehydrogenase: JBKA6_0914, JBKA6_1190.

[Modules complete in this genome]
* Heme biosynthesis, plants and bacteria, glutamate => heme (M00121)
* dTDP-L-Rha biosynthesis, Glc-1P => dTDP-L-Rha (M00793)

[Related pathways]
* Glycolysis / Gluconeogenesis; Citrate cycle (TCA cycle); Pentose phosphate pathway; Ubiquinone and other terpenoid-quinone biosynthesis; Arginine biosynthesis; Purine metabolism; Alanine, aspartate and glutamate metabolism; Glycine, serine and threonine metabolism; Monobactam biosynthesis; Cysteine and methionine metabolism; Valine, leucine and isoleucine degradation; Valine, leucine and isoleucine biosynthesis; Lysine biosynthesis; Tryptophan metabolism; Phenylalanine, tyrosine and tryptophan biosynthesis; Novobiocin biosynthesis; Cyanoamino acid metabolism; Starch and sucrose metabolism; Streptomycin biosynthesis; Polyketide sugar unit biosynthesis; Acarbose and validamycin biosynthesis; Glycerophospholipid metabolism; alpha-Linolenic acid metabolism; Glyoxylate and dicarboxylate metabolism; Butanoate metabolism; Riboflavin metabolism; Pantothenate and CoA biosynthesis; Porphyrin metabolism; Terpenoid backbone biosynthesis
